A KEGG organism pathway
Organism: Streptococcus iniae ISNO (Prokaryotes > Bacteria > Bacilli > Streptococcus)
Projected from a reference pathway through KEGG orthologs, so not all of it need apply to this organism.

[Reaction sequence 1]
1) Glycerone phosphate <=> D-Glyceraldehyde 3-phosphate. D-Glyceraldehyde 3-phosphate <=> Glycerone phosphate (R01015, EC 5.3.1.1). Catalysed by triosephosphate isomerase (TIM): DW64_06200.
2) D-Glyceraldehyde 3-phosphate <=> 3-Phospho-D-glyceroyl phosphate. D-Glyceraldehyde 3-phosphate + Orthophosphate + NAD+ <=> 3-Phospho-D-glyceroyl phosphate + NADH + H+ (R01061, EC 1.2.1.12). Catalysed by glyceraldehyde 3-phosphate dehydrogenase (phosphorylating): DW64_08995.
3) 3-Phospho-D-glyceroyl phosphate <=> 3-Phospho-D-glycerate. ATP + 3-Phospho-D-glycerate <=> ADP + 3-Phospho-D-glyceroyl phosphate (R01512, EC 2.7.2.3). Catalysed by phosphoglycerate kinase: DW64_08980.
4) 3-Phospho-D-glycerate <=> 2-Phospho-D-glycerate. 2-Phospho-D-glycerate <=> 3-Phospho-D-glycerate (R01518, EC 5.4.2.11). Catalysed by 2,3-bisphosphoglycerate-dependent phosphoglycerate mutase: DW64_02875.
5) 2-Phospho-D-glycerate <=> Phosphoenolpyruvate. 2-Phospho-D-glycerate <=> Phosphoenolpyruvate + H2O (R00658, EC 4.2.1.11). Catalysed by enolase 1/2/3: DW64_05955.
6) Phosphoenolpyruvate => Pyruvate. ATP + Pyruvate <=> ADP + Phosphoenolpyruvate (R00200, EC 2.7.1.40). Catalysed by pyruvate kinase: DW64_04235.

[Reaction sequence 2]
1) D-Fructose 6-phosphate + D-Glyceraldehyde 3-phosphate <=> D-Erythrose 4-phosphate + D-Xylulose 5-phosphate (R01067, EC 2.2.1.1). Catalysed by transketolase: DW64_07895, DW64_09795, DW64_09800.
2) D-Erythrose 4-phosphate + D-Fructose 6-phosphate <=> Sedoheptulose 7-phosphate + D-Glyceraldehyde 3-phosphate. Sedoheptulose 7-phosphate + D-Glyceraldehyde 3-phosphate <=> D-Erythrose 4-phosphate + D-Fructose 6-phosphate (R08575, EC 2.2.1.2). Catalysed by transaldolase: DW64_00925, DW64_07900.
3) Sedoheptulose 7-phosphate + D-Glyceraldehyde 3-phosphate <=> D-Ribose 5-phosphate + D-Xylulose 5-phosphate (R01641, EC 2.2.1.1). Catalysed by transketolase: DW64_07895, DW64_09795, DW64_09800.
4) D-Xylulose 5-phosphate <=> D-Ribulose 5-phosphate. D-Ribulose 5-phosphate <=> D-Xylulose 5-phosphate (R01529, EC 5.1.3.1). Catalysed by ribulose-phosphate 3-epimerase: DW64_09040.
5) D-Ribulose 5-phosphate <=> D-Ribose 5-phosphate. D-Ribose 5-phosphate <=> D-Ribulose 5-phosphate (R01056, EC 5.3.1.6). Catalysed by ribose 5-phosphate isomerase A: DW64_03970.

[Reaction sequence 3]
1) 3-Phospho-D-glycerate <=> 3-Phosphonooxypyruvate. 3-Phospho-D-glycerate + NAD+ <=> 3-Phosphonooxypyruvate + NADH + H+ (R01513, EC 1.1.1.95). Catalysed by D-3-phosphoglycerate dehydrogenase / 2-oxoglutarate reductase: DW64_07120.
2) 3-Phosphonooxypyruvate <=> O-Phospho-L-serine. O-Phospho-L-serine + 2-Oxoglutarate <=> 3-Phosphonooxypyruvate + L-Glutamate (R04173, EC 2.6.1.52). Catalysed by phosphoserine aminotransferase: DW64_07130.
3) O-Phospho-L-serine => L-Serine. O-Phospho-L-serine + H2O <=> L-Serine + Orthophosphate (R00582, EC 3.1.3.3). Catalysed by phosphoserine phosphatase: DW64_05975.

[Reaction sequence 4]
1) L-Glutamate => L-Glutamyl 5-phosphate. ATP + L-Glutamate <=> ADP + L-Glutamyl 5-phosphate (R00239, EC 2.7.2.11). Catalysed by glutamate 5-kinase: DW64_07880.
2) L-Glutamyl 5-phosphate => L-Glutamate 5-semialdehyde. L-Glutamate 5-semialdehyde + Orthophosphate + NADP+ <=> L-Glutamyl 5-phosphate + NADPH + H+ (R03313, EC 1.2.1.41). Catalysed by glutamate-5-semialdehyde dehydrogenase: DW64_07875.
3) L-Glutamate 5-semialdehyde => (S)-1-Pyrroline-5-carboxylate. L-Glutamate 5-semialdehyde <=> (S)-1-Pyrroline-5-carboxylate + H2O (R03314). Non-enzymatic.
4) (S)-1-Pyrroline-5-carboxylate => L-Proline. L-Proline + NADP+ <=> (S)-1-Pyrroline-5-carboxylate + NADPH + H+ (R01251, EC 1.5.1.2). Catalysed by pyrroline-5-carboxylate reductase: DW64_00795.

[Reaction sequence 5]
1) Carbamoyl phosphate + L-Ornithine => L-Citrulline. Carbamoyl phosphate + L-Ornithine <=> Orthophosphate + L-Citrulline (R01398, EC 2.1.3.3). Catalysed by ornithine carbamoyltransferase: DW64_02575, DW64_09060.
2) L-Citrulline + L-Aspartate => N-(L-Arginino)succinate. ATP + L-Citrulline + L-Aspartate <=> AMP + Diphosphate + N-(L-Arginino)succinate (R01954, EC 6.3.4.5). Catalysed by argininosuccinate synthase: DW64_09235.
3) N-(L-Arginino)succinate => L-Arginine + Fumarate. N-(L-Arginino)succinate <=> Fumarate + L-Arginine (R01086, EC 4.3.2.1). Catalysed by argininosuccinate lyase: DW64_09230.

[Reaction sequence 6]
1) L-Serine => O-Acetyl-L-serine. L-Serine + Acetyl-CoA <=> O-Acetyl-L-serine + CoA (R00586, EC 2.3.1.30). Catalysed by serine O-acetyltransferase: DW64_01510.
2) O-Acetyl-L-serine + Hydrogen sulfide => L-Cysteine. O-Acetyl-L-serine + Hydrogen sulfide <=> L-Cysteine + Acetate (R00897, EC 2.5.1.47). Catalysed by cysteine synthase: DW64_07685.

[Reaction sequence 7 (genes listed for only part of it)]
1) L-Aspartate => 4-Phospho-L-aspartate. Reaction R00480. No gene is listed for this step.
2) 4-Phospho-L-aspartate => L-Aspartate 4-semialdehyde. L-Aspartate 4-semialdehyde + Orthophosphate + NADP+ <=> 4-Phospho-L-aspartate + NADPH + H+ (R02291, EC 1.2.1.11). Catalysed by aspartate-semialdehyde dehydrogenase: DW64_04560.
3) L-Aspartate 4-semialdehyde => (2S,4S)-4-Hydroxy-2,3,4,5-tetrahydrodipicolinate. L-Aspartate 4-semialdehyde + Pyruvate <=> (2S,4S)-4-Hydroxy-2,3,4,5-tetrahydrodipicolinate + H2O (R10147, EC 4.3.3.7). Catalysed by 4-hydroxy-tetrahydrodipicolinate synthase: DW64_04565.
4) (2S,4S)-4-Hydroxy-2,3,4,5-tetrahydrodipicolinate => 2,3,4,5-Tetrahydrodipicolinate. 2,3,4,5-Tetrahydrodipicolinate + NAD+ + H2O <=> (2S,4S)-4-Hydroxy-2,3,4,5-tetrahydrodipicolinate + NADH + H+ (R04198, EC 1.17.1.8). Catalysed by 4-hydroxy-tetrahydrodipicolinate reductase: DW64_05370. Alternatively: 2,3,4,5-Tetrahydrodipicolinate + NADP+ + H2O <=> (2S,4S)-4-Hydroxy-2,3,4,5-tetrahydrodipicolinate + NADPH + H+ (R04199, EC 1.17.1.8). Catalysed by 4-hydroxy-tetrahydrodipicolinate reductase: DW64_05370.
5) 2,3,4,5-Tetrahydrodipicolinate => N-Acetyl-L-2-amino-6-oxopimelate. Reaction R04364. No gene is listed for this step.
6) N-Acetyl-L-2-amino-6-oxopimelate => N6-Acetyl-LL-2,6-diaminoheptanedioate. N6-Acetyl-LL-2,6-diaminoheptanedioate + 2-Oxoglutarate <=> N-Acetyl-L-2-amino-6-oxopimelate + L-Glutamate (R04467, EC 2.6.1.-). Catalysed by aminotransferase: DW64_00245.
7) N6-Acetyl-LL-2,6-diaminoheptanedioate => LL-2,6-Diaminoheptanedioate. N6-Acetyl-LL-2,6-diaminoheptanedioate + H2O <=> Acetate + LL-2,6-Diaminoheptanedioate (R02733, EC 3.5.1.47). Catalysed by N-acetyldiaminopimelate deacetylase: DW64_09400.
8) LL-2,6-Diaminoheptanedioate => meso-2,6-Diaminoheptanedioate. Reaction R02735. No gene is listed for this step.
9) meso-2,6-Diaminoheptanedioate => L-Lysine. meso-2,6-Diaminoheptanedioate <=> L-Lysine + CO2 (R00451, EC 4.1.1.20). Catalysed by diaminopimelate decarboxylase: DW64_07380.

[Reaction sequence 8 (genes listed for only part of it)]
1) L-Aspartate => 4-Phospho-L-aspartate. Reaction R00480. No gene is listed for this step.
2) 4-Phospho-L-aspartate => L-Aspartate 4-semialdehyde. Reaction R02291 (DW64_04560), as in step 2 of reaction sequence 7.
3) L-Aspartate 4-semialdehyde => (2S,4S)-4-Hydroxy-2,3,4,5-tetrahydrodipicolinate. Reaction R10147 (DW64_04565), as in step 3 of reaction sequence 7.
4) (2S,4S)-4-Hydroxy-2,3,4,5-tetrahydrodipicolinate => 2,3,4,5-Tetrahydrodipicolinate. Reaction R04198 (DW64_05370), as in step 4 of reaction sequence 7. Alternatively: Reaction R04199 (DW64_05370), as in step 4 of reaction sequence 7.
5) 2,3,4,5-Tetrahydrodipicolinate => N-Succinyl-2-L-amino-6-oxoheptanedioate. Succinyl-CoA + 2,3,4,5-Tetrahydrodipicolinate + H2O <=> CoA + N-Succinyl-2-L-amino-6-oxoheptanedioate (R04365, EC 2.3.1.117). Catalysed by 2,3,4,5-tetrahydropyridine-2,6-dicarboxylate N-succinyltransferase: DW64_09405.
6) N-Succinyl-2-L-amino-6-oxoheptanedioate => N-Succinyl-LL-2,6-diaminoheptanedioate. Reaction R04475. No gene is listed for this step.
7) N-Succinyl-LL-2,6-diaminoheptanedioate => LL-2,6-Diaminoheptanedioate. N-Succinyl-LL-2,6-diaminoheptanedioate + H2O <=> Succinate + LL-2,6-Diaminoheptanedioate (R02734, EC 3.5.1.18). Catalysed by succinyl-diaminopimelate desuccinylase: DW64_07545.
8) LL-2,6-Diaminoheptanedioate => meso-2,6-Diaminoheptanedioate. Reaction R02735. No gene is listed for this step.
9) meso-2,6-Diaminoheptanedioate => L-Lysine. Reaction R00451 (DW64_07380), as in step 9 of reaction sequence 7.

[Reaction sequence 9 (genes listed for only part of it)]
1) Phosphoenolpyruvate + D-Erythrose 4-phosphate => 2-Dehydro-3-deoxy-D-arabino-heptonate 7-phosphate. Phosphoenolpyruvate + D-Erythrose 4-phosphate + H2O <=> 2-Dehydro-3-deoxy-D-arabino-heptonate 7-phosphate + Orthophosphate (R01826, EC 2.5.1.54). Catalysed by 3-deoxy-7-phosphoheptulonate synthase: DW64_07290.
2) 2-Dehydro-3-deoxy-D-arabino-heptonate 7-phosphate => 3-Dehydroquinate. 2-Dehydro-3-deoxy-D-arabino-heptonate 7-phosphate <=> 3-Dehydroquinate + Orthophosphate (R03083, EC 4.2.3.4). Catalysed by 3-dehydroquinate synthase: DW64_07285.
3) 3-Dehydroquinate => 3-Dehydroshikimate. 3-Dehydroquinate <=> 3-Dehydroshikimate + H2O (R03084, EC 4.2.1.10). Catalysed by 3-dehydroquinate dehydratase I: aroD (DW64_05590).
4) 3-Dehydroshikimate => Shikimate. Reaction R02413. No gene is listed for this step.
5) Shikimate => Shikimate 3-phosphate. ATP + Shikimate <=> ADP + Shikimate 3-phosphate (R02412, EC 2.7.1.71). Catalysed by shikimate kinase: DW64_03270.
6) Shikimate 3-phosphate => 5-O-(1-Carboxyvinyl)-3-phosphoshikimate. Phosphoenolpyruvate + Shikimate 3-phosphate <=> Orthophosphate + 5-O-(1-Carboxyvinyl)-3-phosphoshikimate (R03460, EC 2.5.1.19). Catalysed by 3-phosphoshikimate 1-carboxyvinyltransferase: DW64_03265.
7) 5-O-(1-Carboxyvinyl)-3-phosphoshikimate => Chorismate. 5-O-(1-Carboxyvinyl)-3-phosphoshikimate <=> Chorismate + Orthophosphate (R01714, EC 4.2.3.5). Catalysed by chorismate synthase: DW64_05585.

[Reaction sequence 10 (genes listed for only part of it)]
1) L-Aspartate => 4-Phospho-L-aspartate. Reaction R00480. No gene is listed for this step.
2) 4-Phospho-L-aspartate => L-Aspartate 4-semialdehyde. Reaction R02291 (DW64_04560), as in step 2 of reaction sequence 7.
3) L-Aspartate 4-semialdehyde => L-Homoserine. L-Homoserine + NAD+ <=> L-Aspartate 4-semialdehyde + NADH + H+ (R01773, EC 1.1.1.3). Catalysed by homoserine dehydrogenase: DW64_05205. Alternatively: L-Homoserine + NADP+ <=> L-Aspartate 4-semialdehyde + NADPH + H+ (R01775, EC 1.1.1.3). Catalysed by homoserine dehydrogenase: DW64_05205.
4) L-Homoserine => O-Succinyl-L-homoserine. Reaction R01777. No gene is listed for this step.
5) O-Succinyl-L-homoserine => L-Cystathionine. Reaction R03260. No gene is listed for this step.
6) From the product of step 3: L-Homoserine => O-Phospho-L-homoserine. ATP + L-Homoserine <=> ADP + O-Phospho-L-homoserine (R01771, EC 2.7.1.39). Catalysed by homoserine kinase: DW64_05200.
7) O-Phospho-L-homoserine => L-Cystathionine. Reaction R13363. No gene is listed for this step.
8) L-Cystathionine => L-Homocysteine. L-Cystathionine + H2O <=> L-Homocysteine + Ammonia + Pyruvate (R01286, EC 4.4.1.13). Catalysed by cysteine-S-conjugate beta-lyase: DW64_09635.
9) L-Homocysteine => L-Methionine. Reaction R00946 or R04405. No gene is listed for this step.

[Reaction sequence 11 (genes listed for only part of it)]
1) L-Methionine => S-Adenosyl-L-methionine. Orthophosphate + Diphosphate + S-Adenosyl-L-methionine <=> ATP + L-Methionine + H2O (R00177, EC 2.5.1.6). Catalysed by S-adenosylmethionine synthetase: DW64_03185.
2) S-Adenosyl-L-methionine => S-Adenosyl-L-homocysteine. Reaction R10404. No gene is listed for this step.
3) S-Adenosyl-L-homocysteine => S-Ribosyl-L-homocysteine. S-Adenosyl-L-homocysteine + H2O <=> S-Ribosyl-L-homocysteine + Adenine (R00194, EC 3.2.2.9). Catalysed by adenosylhomocysteine nucleosidase: DW64_06970.
4) S-Ribosyl-L-homocysteine => L-Homocysteine. S-Ribosyl-L-homocysteine <=> (S)-4,5-Dihydroxypentane-2,3-dione + L-Homocysteine (R01291, EC 4.4.1.21). Catalysed by S-ribosylhomocysteine lyase: DW64_07765.
5) L-Homocysteine => L-Cystathionine. Reaction R10305. No gene is listed for this step.
6) L-Cystathionine => L-Cysteine. Reaction R01001. No gene is listed for this step.

[Reaction sequence 12 (genes listed for only part of it)]
1) D-Ribulose 5-phosphate + Formaldehyde <=> D-arabino-Hex-3-ulose 6-phosphate. Reaction R05338. No gene is listed for this step.
2) D-arabino-Hex-3-ulose 6-phosphate <=> D-Fructose 6-phosphate. Reaction R05339. No gene is listed for this step.
3) D-Fructose 6-phosphate <=> D-Fructose 1,6-bisphosphate. ATP + D-Fructose 6-phosphate <=> ADP + D-Fructose 1,6-bisphosphate (R00756, EC 2.7.1.11). Catalysed by 6-phosphofructokinase 1: DW64_04230.
4) D-Fructose 1,6-bisphosphate <=> D-Glyceraldehyde 3-phosphate. D-Fructose 1,6-bisphosphate <=> Glycerone phosphate + D-Glyceraldehyde 3-phosphate (R01068, EC 4.1.2.13). Catalysed by fructose-bisphosphate aldolase, class II: DW64_01965.

[Further reactions]
- 3-Methyl-2-oxobutanoic acid <=> L-Valine. L-Valine + 2-Oxoglutarate <=> 3-Methyl-2-oxobutanoic acid + L-Glutamate (R01214, EC 2.6.1.42). Catalysed by branched-chain amino acid aminotransferase: DW64_04165.
- (S)-3-Methyl-2-oxopentanoic acid <=> L-Isoleucine. L-Isoleucine + 2-Oxoglutarate <=> (S)-3-Methyl-2-oxopentanoic acid + L-Glutamate (R02199, EC 2.6.1.42). Catalysed by branched-chain amino acid aminotransferase: DW64_04165.
- Chorismate => Anthranilate. Chorismate + Ammonia <=> Anthranilate + Pyruvate + H2O (R00985, EC 4.1.3.27). Catalysed by anthranilate synthase component II: DW64_01295.
- Chorismate => Anthranilate. Chorismate + L-Glutamine <=> Anthranilate + Pyruvate + L-Glutamate (R00986, EC 4.1.3.27). Catalysed by anthranilate synthase component II: DW64_01295.
- O-Phospho-L-homoserine => L-Threonine. O-Phospho-L-homoserine + H2O <=> L-Threonine + Orthophosphate (R01466, EC 4.2.3.1). Catalysed by threonine synthase: DW64_00365.
- Chorismate <=> Prephenate (R01715, EC 5.4.99.5). Catalysed by chorismate mutase: DW64_06020.
- Phenylpyruvate => L-Phenylalanine. L-Phenylalanine + 2-Oxoglutarate <=> Phenylpyruvate + L-Glutamate (R00694, EC 2.6.1.9). Catalysed by histidinol-phosphate aminotransferase: DW64_06040.
- 3-(4-Hydroxyphenyl)pyruvate => L-Tyrosine. L-Tyrosine + 2-Oxoglutarate <=> 3-(4-Hydroxyphenyl)pyruvate + L-Glutamate (R00734, EC 2.6.1.9). Catalysed by histidinol-phosphate aminotransferase: DW64_06040.
- D-Ribose 5-phosphate => 5-Phospho-alpha-D-ribose 1-diphosphate. ATP + D-Ribose 5-phosphate <=> AMP + 5-Phospho-alpha-D-ribose 1-diphosphate (R01049, EC 2.7.6.1). Catalysed by ribose-phosphate pyrophosphokinase: DW64_00240, DW64_05035.
- 3-(Imidazol-4-yl)-2-oxopropyl phosphate => L-Histidinol phosphate. L-Histidinol phosphate + 2-Oxoglutarate <=> 3-(Imidazol-4-yl)-2-oxopropyl phosphate + L-Glutamate (R03243, EC 2.6.1.9). Catalysed by histidinol-phosphate aminotransferase: DW64_06040.
- L-Aspartate => L-Asparagine. ATP + L-Aspartate + Ammonia <=> AMP + Diphosphate + L-Asparagine (R00483, EC 6.3.1.1). Catalysed by aspartate--ammonia ligase: DW64_02600.
- L-Glutamate => L-Glutamine. ATP + L-Glutamate + Ammonia <=> ADP + Orthophosphate + L-Glutamine (R00253, EC 6.3.1.2). Catalysed by glutamine synthetase: DW64_08960.
- Glycine <=> L-Serine. 5,10-Methylenetetrahydrofolate + Glycine + H2O <=> Tetrahydrofolate + L-Serine (R00945, EC 2.1.2.1). Catalysed by glycine hydroxymethyltransferase: glyA (DW64_04905).
- L-Serine => Pyruvate. L-Serine <=> Pyruvate + Ammonia (R00220, EC 4.3.1.17). Catalysed by L-serine dehydratase: DW64_10100, DW64_10105.
- 2-Oxoglutarate <=> L-Glutamate. L-Alanine + 2-Oxoglutarate <=> Pyruvate + L-Glutamate (R00258, EC 2.6.1.2). Catalysed by alanine-synthesizing transaminase: DW64_08340.
- (S)-1-Pyrroline-5-carboxylate => L-Proline. L-Proline + NAD+ <=> (S)-1-Pyrroline-5-carboxylate + NADH + H+ (R01248, EC 1.5.1.2). Catalysed by pyrroline-5-carboxylate reductase: DW64_00795.
- O-Phospho-L-serine => L-Cysteine. O-Phospho-L-serine + Hydrogen sulfide <=> L-Cysteine + Orthophosphate (R07274, EC 2.5.1.47). Catalysed by cysteine synthase: DW64_07685.
- L-Leucine <=> 4-Methyl-2-oxopentanoate. L-Leucine + 2-Oxoglutarate <=> 4-Methyl-2-oxopentanoate + L-Glutamate (R01090, EC 2.6.1.42). Catalysed by branched-chain amino acid aminotransferase: DW64_04165.

Name of this pathway: Biosynthesis of amino acids - Streptococcus iniae ISNO
KEGG pathway sio01230
Class: Pathway map

[Modules complete in this genome]
- Serine biosynthesis, glycerate-3P => serine (M00020)
- Cysteine biosynthesis, serine => cysteine (M00021)
- Glycolysis, core module involving three-carbon compounds (M00002)
- PRPP biosynthesis, ribose-5P => PRPP (M00005)
- Pentose phosphate pathway, non-oxidative phase, fructose-6P => ribose-5P (M00007)
- Proline biosynthesis, glutamate => proline (M00015)
- Arginine biosynthesis, ornithine => arginine (M00844)
